A KEGG organism pathway
Organism: Ostreococcus tauri (Eukaryotes > Plants > Green algae > Mamiellophyceae) (part 2 of 3)
Projected from a reference pathway through KEGG orthologs, so not all of it need apply to this organism.

## Reaction sequence 18 (genes listed for only part of it)
(3) 5-Amino-6-(5'-phosphoribosylamino)uracil <=> 5-Amino-6-(5'-phospho-D-ribitylamino)uracil. 5-Amino-6-(5'-phospho-D-ribitylamino)uracil + NADP+ <=> 5-Amino-6-(5'-phosphoribosylamino)uracil + NADPH + H+ (R03458, EC 1.1.1.193). Catalysed by diaminohydroxyphosphoribosylaminopyrimidine deaminase / 5-amino-6-(5-phosphoribosylamino)uracil reductase: OT_ostta07g02510.
(4) 5-Amino-6-(5'-phospho-D-ribitylamino)uracil <=> 5-Amino-6-(1-D-ribitylamino)uracil. Reaction R07280. No gene is listed for this step.
(5) New starting compound: D-Ribulose 5-phosphate <=> L-3,4-Dihydroxybutan-2-one 4-phosphate. D-Ribulose 5-phosphate <=> L-3,4-Dihydroxybutan-2-one 4-phosphate + Formate (R07281, EC 4.1.99.12). Catalysed by 3,4-dihydroxy 2-butanone 4-phosphate synthase / GTP cyclohydrolase II: OT_ostta08g01610.
(6) 5-Amino-6-(1-D-ribitylamino)uracil + L-3,4-Dihydroxybutan-2-one 4-phosphate <=> 6,7-Dimethyl-8-(D-ribityl)lumazine. Reaction R04457. No gene is listed for this step.
(7) 6,7-Dimethyl-8-(D-ribityl)lumazine <=> Riboflavin. 2 6,7-Dimethyl-8-(D-ribityl)lumazine <=> Riboflavin + 5-Amino-6-(1-D-ribitylamino)uracil (R00066, EC 2.5.1.9). Catalysed by riboflavin synthase: OT_ostta07g03400.
(8) Riboflavin <=> FMN. ATP + Riboflavin <=> ADP + FMN (R00549, EC 2.7.1.26). Catalysed by riboflavin kinase / FMN hydrolase: OT_ostta01g05850.
(9) FMN <=> FAD. ATP + FMN <=> Diphosphate + FAD (R00161, EC 2.7.7.2). Catalysed by FAD synthetase: OT_ostta08g01895.

## Reaction sequence 19 (genes listed for only part of it)
(1) L-Glutamyl-tRNA(Glu) <=> (S)-4-Amino-5-oxopentanoate. Reaction R04109 (OT_ostta11g00690), as in step 2 of reaction sequence 3.
(2) (S)-4-Amino-5-oxopentanoate <=> 5-Aminolevulinate. Reaction R02272 (OT_ostta20g00080), as in step 3 of reaction sequence 3.
(3) 5-Aminolevulinate <=> Porphobilinogen. Reaction R00036 (OT_ostta01g02390), as in step 4 of reaction sequence 3.
(4) Porphobilinogen <=> Hydroxymethylbilane. Reaction R00084 (OT_ostta05g01230), as in step 5 of reaction sequence 3.
(5) Hydroxymethylbilane <=> Uroporphyrinogen III. Reaction R03165 (OT_ostta12g01030), as in step 6 of reaction sequence 3.
(6) Uroporphyrinogen III <=> Precorrin 2. 2 S-Adenosyl-L-methionine + Uroporphyrinogen III <=> 2 S-Adenosyl-L-homocysteine + Precorrin 2 (R03194, EC 2.1.1.107). Catalysed by uroporphyrin-III C-methyltransferase: OT_ostta14g00340.
(7) Precorrin 2 <=> Sirohydrochlorin. Reaction R03947. No gene is listed for this step.
(8) Sirohydrochlorin <=> Siroheme. Siroheme + 2 H+ <=> Fe2+ + Sirohydrochlorin (R02864, EC 4.99.1.4). Catalysed by sirohydrochlorin ferrochelatase: OT_ostta16g01550.

## Reaction sequence 20 (genes listed for only part of it)
(1) D-Fructose 6-phosphate <=> D-Mannose 6-phosphate. D-Mannose 6-phosphate <=> D-Fructose 6-phosphate (R00772, EC 5.3.1.8). Catalysed by mannose-6-phosphate isomerase: OT_ostta02g04540.
(2) D-Mannose 6-phosphate <=> D-Mannose 1-phosphate (R01818, EC 5.4.2.8). Catalysed by phosphomannomutase: OT_ostta01g01510.
(3) D-Mannose 1-phosphate <=> GDP-mannose. Reaction R00885. No gene is listed for this step.
(4) GDP-mannose <=> GDP-L-galactose (R00889, EC 5.1.3.18). Catalysed by GDP-D-mannose 3', 5'-epimerase: OT_ostta18g01060.
(5) GDP-L-galactose <=> beta-L-Galactose 1-phosphate. Reaction R07678. No gene is listed for this step.
(6) beta-L-Galactose 1-phosphate <=> L-Galactose. beta-L-Galactose 1-phosphate + H2O <=> L-Galactose + Orthophosphate (R07674, EC 3.1.3.93). Catalysed by inositol-phosphate phosphatase / L-galactose 1-phosphate phosphatase: OT_ostta05g04730; inositol-phosphate phosphatase / L-galactose 1-phosphate phosphatase / histidinol-phosphatase: OT_ostta05g02610.
(7) L-Galactose <=> L-Galactono-1,4-lactone. Reaction R07675. No gene is listed for this step.
(8) L-Galactono-1,4-lactone <=> Ascorbate. L-Galactono-1,4-lactone + 2 Ferricytochrome c <=> Ascorbate + 2 Ferrocytochrome c + 2 H+ (R00640, EC 1.3.2.3). Catalysed by L-galactono-1,4-lactone dehydrogenase: OT_ostta04g02660.

## Reaction sequence 21 (genes listed for only part of it)
(1) Ammonia <=> L-Glutamine. ATP + L-Glutamate + Ammonia <=> ADP + Orthophosphate + L-Glutamine (R00253, EC 6.3.1.2). Catalysed by glutamine synthetase: OT_ostta01g05020.
(2) L-Glutamine <=> Carbamoyl phosphate. 2 ATP + L-Glutamine + HCO3- + H2O <=> 2 ADP + Orthophosphate + L-Glutamate + Carbamoyl phosphate (R00575, EC 6.3.5.5). Catalysed by carbamoyl-phosphate synthase large subunit: OT_ostta08g02510; carbamoyl-phosphate synthase small subunit: OT_ostta17g01160.
(3) Carbamoyl phosphate <=> L-Citrulline. Carbamoyl phosphate + L-Ornithine <=> Orthophosphate + L-Citrulline (R01398, EC 2.1.3.3). Catalysed by ornithine carbamoyltransferase: OT_ostta01g01590.
(4) L-Citrulline <=> N-(L-Arginino)succinate. ATP + L-Citrulline + L-Aspartate <=> AMP + Diphosphate + N-(L-Arginino)succinate (R01954, EC 6.3.4.5). Catalysed by argininosuccinate synthase: OT_ostta16g02560.
(5) N-(L-Arginino)succinate <=> L-Arginine. N-(L-Arginino)succinate <=> Fumarate + L-Arginine (R01086, EC 4.3.2.1). Catalysed by argininosuccinate lyase: OT_ostta12g02970.
(6) L-Arginine <=> CO2 + Ammonia. Reaction R13308. No gene is listed for this step.

## Reaction sequence 22 (genes listed for only part of it)
(1) L-Valine <=> 3-Methyl-2-oxobutanoic acid. Reaction R01214 (OT_ostta04g04750, OT_ostta08g02240), as in step 5 of reaction sequence 2.
(2) 3-Methyl-2-oxobutanoic acid <=> 2-Dehydropantoate. 5,10-Methylenetetrahydrofolate + 3-Methyl-2-oxobutanoic acid + H2O <=> Tetrahydrofolate + 2-Dehydropantoate (R01226, EC 2.1.2.11). Catalysed by 3-methyl-2-oxobutanoate hydroxymethyltransferase: OT_ostta02g02520.
(3) 2-Dehydropantoate <=> (R)-Pantoate. Reaction R02472. No gene is listed for this step.
(4) New starting compound: L-Aspartate <=> beta-Alanine. L-Aspartate <=> beta-Alanine + CO2 (R00489, EC 4.1.1.15). Catalysed by glutamate decarboxylase: OT_ostta02g03460.
(5) (R)-Pantoate + beta-Alanine <=> Pantothenate. ATP + (R)-Pantoate + beta-Alanine <=> AMP + Diphosphate + Pantothenate (R02473, EC 6.3.2.1). Catalysed by pantoate--beta-alanine ligase: OT_ostta09g02630.

## Reaction sequence 23 (genes listed for only part of it)
(1) D-Glucose 1-phosphate <=> ADP-glucose. ATP + D-Glucose 1-phosphate <=> Diphosphate + ADP-glucose (R00948, EC 2.7.7.27). Catalysed by glucose-1-phosphate adenylyltransferase: OT_ostta07g03070, OT_ostta07g03440, OT_ostta20g00490.
(2) ADP-glucose <=> Amylose. ADP-glucose + Amylose <=> ADP + Amylose (R02421, EC 2.4.1.21, 2.4.1.242). Catalysed by starch synthase: OT_ostta06g03160, OT_ostta13g01180, OT_ostta13g01200, OT_ostta16g01560, OT_ostta16g02480; granule-bound starch synthase: OT_ostta06g02940.
(3) Amylose <=> Starch (R02110, EC 2.4.1.18). Catalysed by 1,4-alpha-glucan branching enzyme: OT_ostta03g00870, OT_ostta04g03940.
(4) Starch <=> Maltodextrin. Starch + n H2O <=> (n+1) Maltodextrin (R11261, EC 3.2.1.68). Catalysed by isoamylase: OT_ostta02g05060, OT_ostta12g00320, OT_ostta14g02180.
(5) Maltodextrin <=> 1-alpha-D-[(1->4)-alpha-D-Glucosyl](n-1)-alpha-D-glucopyranoside. Reaction R01824. No gene is listed for this step.
(6) 1-alpha-D-[(1->4)-alpha-D-Glucosyl](n-1)-alpha-D-glucopyranoside <=> alpha,alpha-Trehalose. Reaction R11256. No gene is listed for this step.

## Reaction sequence 24
(1) Chorismate <=> Prephenate. Reaction R01715 (OT_ostta08g02920), as in step 1 of reaction sequence 13.
(2) Prephenate <=> Phenylpyruvate. Prephenate <=> Phenylpyruvate + H2O + CO2 (R01373, EC 4.2.1.51, 4.2.1.91). Catalysed by arogenate/prephenate dehydratase: OT_ostta01g01230.
(3) Phenylpyruvate <=> L-Phenylalanine. L-Phenylalanine + 2-Oxoglutarate <=> Phenylpyruvate + L-Glutamate (R00694, EC 2.6.1.1, 2.6.1.5, 2.6.1.9). Catalysed by tyrosine aminotransferase: OT_ostta01g04490; histidinol-phosphate aminotransferase: OT_ostta02g01690; aspartate aminotransferase, mitochondrial: OT_ostta05g01300; bifunctional aspartate aminotransferase and glutamate/aspartate-prephenate aminotransferase: OT_ostta16g00710.

## Reaction sequence 25 (genes listed for only part of it)
(1) L-Methionine <=> S-Adenosyl-L-methionine. Orthophosphate + Diphosphate + S-Adenosyl-L-methionine <=> ATP + L-Methionine + H2O (R00177, EC 2.5.1.6). Catalysed by S-adenosylmethionine synthetase: OT_ostta15g00955.
(2) S-Adenosyl-L-methionine <=> 1-Aminocyclopropane-1-carboxylate. S-Adenosyl-L-methionine <=> 1-Aminocyclopropane-1-carboxylate + 5'-Methylthioadenosine (R00179, EC 4.4.1.14). Catalysed by 1-aminocyclopropane-1-carboxylate synthase 1/2/6: OT_ostta08g02660.
(3) 1-Aminocyclopropane-1-carboxylate <=> Ethylene. Reaction R07214. No gene is listed for this step.

## Reaction sequence 26
(1) Homogentisate + all-trans-Nonaprenyl diphosphate <=> 2-Methyl-6-solanyl-1,4-benzoquinol. Homogentisate + all-trans-Nonaprenyl diphosphate <=> 2-Methyl-6-solanyl-1,4-benzoquinol + Diphosphate + CO2 (R08782, EC 2.5.1.117). Catalysed by homogentisate solanesyltransferase: OT_ostta06g01340.
(2) 2-Methyl-6-solanyl-1,4-benzoquinol <=> Plastoquinol-9. S-Adenosyl-L-methionine + 2-Methyl-6-solanyl-1,4-benzoquinol <=> S-Adenosyl-L-homocysteine + Plastoquinol-9 (R10709, EC 2.1.1.295). Catalysed by MPBQ/MSBQ methyltransferase: OT_ostta02g04440, OT_ostta07g04670.

## Reaction sequence 27 (genes listed for only part of it)
(1) Lycopene <=> delta-Carotene. Reaction R06963. No gene is listed for this step.
(2) delta-Carotene <=> alpha-Carotene. Reaction R06962. No gene is listed for this step.
(3) alpha-Carotene <=> Zeinoxanthin. alpha-Carotene + 2 Reduced ferredoxin + H+ + Oxygen <=> Zeinoxanthin + 2 Oxidized ferredoxin + H2O (R07530, EC 1.14.15.24, 1.14.-.-). Catalysed by beta-carotene 3-hydroxylase: OT_ostta10g01980; beta-ring hydroxylase: OT_ostta13g02440.
(4) Zeinoxanthin <=> Lutein. Zeinoxanthin + [Reduced NADPH---hemoprotein reductase] + Oxygen <=> Lutein + [Oxidized NADPH---hemoprotein reductase] + H2O (R07531, EC 1.14.14.158). Catalysed by carotenoid epsilon hydroxylase: OT_ostta09g02540.

## Reaction sequence 28 (genes listed for only part of it)
(1) Lycopene <=> gamma-Carotene. Reaction R05341. No gene is listed for this step.
(2) gamma-Carotene <=> beta-Carotene. Reaction R03824. No gene is listed for this step.
(3) beta-Carotene <=> beta-Cryptoxanthin. beta-Carotene + 2 Reduced ferredoxin + H+ + Oxygen <=> beta-Cryptoxanthin + 2 Oxidized ferredoxin + H2O (R07558, EC 1.14.15.24, 1.14.-.-). Catalysed by beta-carotene 3-hydroxylase: OT_ostta10g01980; beta-ring hydroxylase: OT_ostta13g02440.
(4) beta-Cryptoxanthin <=> Zeaxanthin. beta-Cryptoxanthin + 2 Reduced ferredoxin + H+ + Oxygen <=> Zeaxanthin + 2 Oxidized ferredoxin + H2O (R07559, EC 1.14.15.24, 1.14.-.-). Catalysed by beta-carotene 3-hydroxylase: OT_ostta10g01980; beta-ring hydroxylase: OT_ostta13g02440.

## Further reactions
* (S)-2,3-Epoxysqualene <=> Cycloartenol (R03200, EC 5.4.99.8). Catalysed by cycloartenol synthase: OT_ostta03g00880.
* Cycloartenol <=> 24-Methylidenecycloartanol. Cycloartenol + S-Adenosyl-L-methionine <=> 24-Methylidenecycloartanol + S-Adenosyl-L-homocysteine (R07481, EC 2.1.1.41). Catalysed by sterol 24-C-methyltransferase: OT_ostta03g03830.
* Cycloeucalenol <=> Obtusifoliol (R03775, EC 5.5.1.9). Catalysed by cycloeucalenol cycloisomerase: OT_ostta04g04690.
* Obtusifoliol <=> 4alpha-Methyl-5alpha-ergosta-8,14,24(28)-trien-3beta-ol. Obtusifoliol + 3 [Reduced NADPH---hemoprotein reductase] + 3 Oxygen <=> 4alpha-Methyl-5alpha-ergosta-8,14,24(28)-trien-3beta-ol + Formate + 3 [Oxidized NADPH---hemoprotein reductase] + 4 H2O (R05731, EC 1.14.14.154). Catalysed by sterol 14alpha-demethylase: OT_ostta11g01340.
* 24-Methylenelophenol <=> 24-Ethylidenelophenol. S-Adenosyl-L-methionine + 24-Methylenelophenol <=> S-Adenosyl-L-homocysteine + 24-Ethylidenelophenol (R05776, EC 2.1.1.143). Catalysed by 24-methylenesterol C-methyltransferase: OT_ostta08g02430.
* Delta7-Avenasterol <=> 5-Dehydroavenasterol. Delta7-Avenasterol + 2 Ferrocytochrome b5 + Oxygen + 2 H+ <=> 5-Dehydroavenasterol + 2 Ferricytochrome b5 + 2 H2O (R07486, EC 1.14.19.20). Catalysed by Delta7-sterol 5-desaturase: OT_ostta05g00930, OT_ostta20g00840.
* Episterol <=> 5-Dehydroepisterol. Episterol + 2 Ferrocytochrome b5 + Oxygen + 2 H+ <=> 5-Dehydroepisterol + 2 Ferricytochrome b5 + 2 H2O (R07491, EC 1.14.19.20). Catalysed by Delta7-sterol 5-desaturase: OT_ostta05g00930, OT_ostta20g00840.
* trans,trans-Farnesyl diphosphate <=> Presqualene diphosphate. 2 trans,trans-Farnesyl diphosphate <=> Diphosphate + Presqualene diphosphate (R00702, EC 2.5.1.21). Catalysed by farnesyl-diphosphate farnesyltransferase: OT_ostta04g02080.
* Presqualene diphosphate <=> Squalene. Presqualene diphosphate + NADPH + H+ <=> Diphosphate + Squalene + NADP+ (R02872, EC 2.5.1.21). Catalysed by farnesyl-diphosphate farnesyltransferase: OT_ostta04g02080.
* Squalene <=> (S)-2,3-Epoxysqualene. Squalene + Oxygen + [Reduced NADPH---hemoprotein reductase] <=> (S)-2,3-Epoxysqualene + [Oxidized NADPH---hemoprotein reductase] + H2O (R02874, EC 1.14.14.17). Catalysed by squalene monooxygenase: OT_ostta08g03180.
* Lanosterol <=> 4,4-Dimethyl-5alpha-cholesta-8,14,24-trien-3beta-ol. Lanosterol + 3 [Reduced NADPH---hemoprotein reductase] + 3 Oxygen <=> 4,4-Dimethyl-5alpha-cholesta-8,14,24-trien-3beta-ol + Formate + 3 [Oxidized NADPH---hemoprotein reductase] + 4 H2O (R05640, EC 1.14.14.154). Catalysed by sterol 14alpha-demethylase: OT_ostta11g01340.
* 14-Demethyllanosterol <=> 4alpha-Methylzymosterol-4-carboxylate. 14-Demethyllanosterol + 6 Ferrocytochrome b5 + 3 Oxygen + 6 H+ <=> 4alpha-Methylzymosterol-4-carboxylate + 6 Ferricytochrome b5 + 4 H2O (R07509, EC 1.14.18.9). Catalysed by methylsterol monooxygenase: OT_ostta05g04410.
* 4alpha-Methylzymosterol <=> 4alpha-Carboxy-5alpha-cholesta-8,24-dien-3beta-ol. 4alpha-Methylzymosterol + 6 Ferrocytochrome b5 + 3 Oxygen + 6 H+ <=> 4alpha-Carboxy-5alpha-cholesta-8,24-dien-3beta-ol + 6 Ferricytochrome b5 + 4 H2O (R12403, EC 1.14.18.9). Catalysed by methylsterol monooxygenase: OT_ostta05g04410.
* Zymosterol <=> Fecosterol. S-Adenosyl-L-methionine + Zymosterol <=> S-Adenosyl-L-homocysteine + Fecosterol (R04427, EC 2.1.1.41). Catalysed by sterol 24-C-methyltransferase: OT_ostta03g03830.
* OPC8-CoA <=> trans-2-Enoyl-OPC8-CoA. OPC8-CoA + FAD <=> trans-2-Enoyl-OPC8-CoA + FADH2 (R07888, EC 1.3.3.6). Catalysed by acyl-CoA oxidase: OT_ostta01g02650, OT_ostta12g02310.
* trans-2-Enoyl-OPC8-CoA <=> 3-Oxo-OPC8-CoA. 3-Hydroxy-OPC8-CoA <=> trans-2-Enoyl-OPC8-CoA + H2O (R07889, EC 4.2.1.17). Catalysed by enoyl-CoA hydratase/3-hydroxyacyl-CoA dehydrogenase: OT_ostta03g04620.
* trans-2-Enoyl-OPC8-CoA <=> 3-Oxo-OPC8-CoA. 3-Hydroxy-OPC8-CoA + NAD+ <=> 3-Oxo-OPC8-CoA + NADH + H+ (R07890, EC 1.1.1.211, 1.1.1.35). Catalysed by enoyl-CoA hydratase/3-hydroxyacyl-CoA dehydrogenase: OT_ostta03g04620.
* 3-Oxo-OPC8-CoA <=> OPC6-CoA. OPC6-CoA + Acetyl-CoA <=> CoA + 3-Oxo-OPC8-CoA (R07891, EC 2.3.1.16). Catalysed by acetyl-CoA acyltransferase 1: OT_ostta06g04450.
* OPC6-CoA <=> trans-2-Enoyl-OPC6-CoA. OPC6-CoA + FAD <=> trans-2-Enoyl-OPC6-CoA + FADH2 (R07892, EC 1.3.3.6). Catalysed by acyl-CoA oxidase: OT_ostta01g02650, OT_ostta12g02310.
* trans-2-Enoyl-OPC6-CoA <=> 3-Oxo-OPC6-CoA. 3-Hydroxy-OPC6-CoA <=> trans-2-Enoyl-OPC6-CoA + H2O (R07893, EC 4.2.1.17). Catalysed by enoyl-CoA hydratase/3-hydroxyacyl-CoA dehydrogenase: OT_ostta03g04620.
* trans-2-Enoyl-OPC6-CoA <=> 3-Oxo-OPC6-CoA. 3-Hydroxy-OPC6-CoA + NAD+ <=> 3-Oxo-OPC6-CoA + NADH + H+ (R07894, EC 1.1.1.211, 1.1.1.35). Catalysed by enoyl-CoA hydratase/3-hydroxyacyl-CoA dehydrogenase: OT_ostta03g04620.
* 3-Oxo-OPC6-CoA <=> OPC4-CoA. OPC4-CoA + Acetyl-CoA <=> CoA + 3-Oxo-OPC6-CoA (R07895, EC 2.3.1.16). Catalysed by acetyl-CoA acyltransferase 1: OT_ostta06g04450.
* OPC4-CoA <=> trans-2-Enoyl-OPC4-CoA. OPC4-CoA + FAD <=> trans-2-Enoyl-OPC4-CoA + FADH2 (R07896, EC 1.3.3.6). Catalysed by acyl-CoA oxidase: OT_ostta01g02650, OT_ostta12g02310.
* trans-2-Enoyl-OPC4-CoA <=> 3-Oxo-OPC4-CoA. 3-Hydroxy-OPC4-CoA <=> trans-2-Enoyl-OPC4-CoA + H2O (R07897, EC 4.2.1.17). Catalysed by enoyl-CoA hydratase/3-hydroxyacyl-CoA dehydrogenase: OT_ostta03g04620.
* trans-2-Enoyl-OPC4-CoA <=> 3-Oxo-OPC4-CoA. 3-Hydroxy-OPC4-CoA + NAD+ <=> 3-Oxo-OPC4-CoA + NADH + H+ (R07898, EC 1.1.1.211, 1.1.1.35). Catalysed by enoyl-CoA hydratase/3-hydroxyacyl-CoA dehydrogenase: OT_ostta03g04620.
* 3-Oxo-OPC4-CoA <=> (+)-7-Isojasmonic acid CoA. (+)-7-Isojasmonic acid CoA + Acetyl-CoA <=> CoA + 3-Oxo-OPC4-CoA (R07899, EC 2.3.1.16). Catalysed by acetyl-CoA acyltransferase 1: OT_ostta06g04450.
* Acetyl-CoA <=> Acetoacetyl-CoA. 2 Acetyl-CoA <=> CoA + Acetoacetyl-CoA (R00238, EC 2.3.1.16). Catalysed by acetyl-CoA acyltransferase 1: OT_ostta06g04450.
* Isopentenyl phosphate <=> Isopentenyl diphosphate. ATP + Isopentenyl phosphate <=> ADP + Isopentenyl diphosphate (R10093, EC 2.7.4.26). Catalysed by isopentenyl phosphate kinase: OT_ostta05g04420.
* 4-Hydroxybenzoate + all-trans-Polyprenyl diphosphate <=> 4-Hydroxy-3-polyprenylbenzoate. all-trans-Polyprenyl diphosphate + 4-Hydroxybenzoate <=> 4-Hydroxy-3-polyprenylbenzoate + Diphosphate (R05000, EC 2.5.1.39). Catalysed by 4-hydroxybenzoate polyprenyltransferase: OT_ostta14g02200.
* 2-Methoxy-6-all-trans-polyprenyl-1,4-benzoquinol <=> 5-Methoxy-2-methyl-3-(all-trans-polyprenyl)benzene-1,4-diol. S-Adenosyl-L-methionine + 2-Methoxy-6-all-trans-polyprenyl-1,4-benzoquinol <=> S-Adenosyl-L-homocysteine + 5-Methoxy-2-methyl-3-(all-trans-polyprenyl)benzene-1,4-diol (R09737, EC 2.1.1.201). Catalysed by 2-methoxy-6-polyprenyl-1,4-benzoquinol methylase: OT_ostta01g04250.
* Indoleglycerol phosphate <=> Indole. Indoleglycerol phosphate <=> Indole + D-Glyceraldehyde 3-phosphate (R02340, EC 4.2.1.20). Catalysed by tryptophan synthase alpha chain: OT_ostta04g00300; tryptophan synthase beta chain: OT_ostta07g02810.
* Acetyl-CoA + Oxaloacetate <=> Citrate. Citrate + CoA <=> Acetyl-CoA + H2O + Oxaloacetate (R00351, EC 2.3.3.1). Catalysed by citrate synthase: OT_ostta05g01760, OT_ostta17g02090.
* (S)-Malate <=> Oxaloacetate. (S)-Malate + NAD+ <=> Oxaloacetate + NADH + H+ (R00342, EC 1.1.1.37). Catalysed by malate dehydrogenase: OT_ostta06g00150; malate dehydrogenase: OT_ostta03g00180, OT_ostta06g02270, OT_ostta08g00050.
* Serotonin <=> N-Acetylserotonin. Acetyl-CoA + Serotonin <=> CoA + N-Acetylserotonin (R02911, EC 2.3.1.87). Catalysed by aralkylamine N-acetyltransferase: OT_ostta09g02380, OT_ostta14g00170.
* Canthaxanthin <=> Phoenicoxanthin. Canthaxanthin + 2 Reduced ferredoxin + H+ + Oxygen <=> Phoenicoxanthin + 2 Oxidized ferredoxin + H2O (R07568, EC 1.14.15.24). Catalysed by beta-carotene 3-hydroxylase: OT_ostta10g01980.
* Phoenicoxanthin <=> Astaxanthin. Phoenicoxanthin + 2 Reduced ferredoxin + H+ + Oxygen <=> Astaxanthin + 2 Oxidized ferredoxin + H2O (R07572, EC 1.14.15.24). Catalysed by beta-carotene 3-hydroxylase: OT_ostta10g01980.
* Lycopene <=> 3,4-Dehydrolycopene. Lycopene + Reduced acceptor + Oxygen <=> 3,4-Dehydrolycopene + Acceptor + H2O (R07518, EC 1.3.99.30). Catalysed by phytoene desaturase (3,4-didehydrolycopene-forming): OT_ostta01g05990.
* L-Arogenate <=> L-Phenylalanine. L-Arogenate <=> L-Phenylalanine + H2O + CO2 (R00691, EC 4.2.1.51, 4.2.1.91). Catalysed by arogenate/prephenate dehydratase: OT_ostta01g01230.
* L-Glutamate + L-Cysteine => gamma-L-Glutamyl-L-cysteine. ATP + L-Glutamate + L-Cysteine <=> ADP + Orthophosphate + gamma-L-Glutamyl-L-cysteine (R00894, EC 6.3.2.2). Catalysed by glutamate---cysteine ligase: OT_ostta02g01190.
* trans,trans-Farnesyl diphosphate <=> ditrans,polycis-Polyprenyl diphosphate. trans,trans-Farnesyl diphosphate + n Isopentenyl diphosphate <=> ditrans,polycis-Polyprenyl diphosphate + n Diphosphate (R05556, EC 2.5.1.87). Catalysed by ditrans,polycis-polyprenyl diphosphate synthase: OT_ostta16g02450.
* trans,trans-Farnesyl diphosphate <=> S-Farnesyl protein. trans,trans-Farnesyl diphosphate + Protein-cysteine <=> S-Farnesyl protein + Diphosphate (R09844, EC 2.5.1.58). Catalysed by protein farnesyltransferase subunit beta: OT_ostta02g03570; protein farnesyltransferase/geranylgeranyltransferase type-1 subunit alpha: OT_ostta10g02435.
* S-Farnesyl protein <=> Protein C-terminal S-farnesyl-L-cysteine. S-Farnesyl protein + H2O <=> Protein C-terminal S-farnesyl-L-cysteine + Peptide (R09845, EC 3.4.24.84, 3.4.22.-). Catalysed by intramembrane prenyl-peptidase: OT_ostta09g02460.
* Protein C-terminal S-farnesyl-L-cysteine <=> Protein C-terminal S-farnesyl-L-cysteine methyl ester. S-Adenosyl-L-methionine + Protein C-terminal S-farnesyl-L-cysteine <=> S-Adenosyl-L-homocysteine + Protein C-terminal S-farnesyl-L-cysteine methyl ester (R04496, EC 2.1.1.100). Catalysed by protein-S-isoprenylcysteine O-methyltransferase: OT_ostta02g03660.
* Protein C-terminal S-farnesyl-L-cysteine <=> Protein C-terminal S-farnesyl-L-cysteine methyl ester. Protein C-terminal S-farnesyl-L-cysteine + Methanol <=> Protein C-terminal S-farnesyl-L-cysteine methyl ester + H2O (R09846, EC 3.1.1.-). Catalysed by prenylcysteine alpha-carboxyl methylesterase: OT_ostta10g00030.
* Lanosterol <=> 4,4-Dimethyl-5alpha-cholesta-8,14,24-trien-3beta-ol. Lanosterol + 6 Reduced ferredoxin + 6 H+ + 3 Oxygen <=> 4,4-Dimethyl-5alpha-cholesta-8,14,24-trien-3beta-ol + Formate + 6 Oxidized ferredoxin + 4 H2O (R12323, EC 1.14.15.36). Catalysed by sterol 14alpha-demethylase: OT_ostta11g01340.
* Acyl-carrier protein + Malonyl-CoA <=> Malonyl-[acyl-carrier protein]. Malonyl-CoA + Acyl-carrier protein <=> CoA + Malonyl-[acyl-carrier protein] (R01626, EC 2.3.1.39). Catalysed by [acyl-carrier-protein] S-malonyltransferase: OT_ostta09g03060, OT_ostta20g00030.
* Acetyl-CoA <=> Malonyl-CoA. ATP + Acetyl-CoA + HCO3- <=> ADP + Orthophosphate + Malonyl-CoA (R00742, EC 6.4.1.2). Catalysed by acetyl-CoA carboxylase / biotin carboxylase 2: OT_ostta10g03450; acetyl-CoA carboxylase / biotin carboxylase 1: OT_ostta01g03280.
* Acetaldehyde <=> Acetate. Acetaldehyde + NAD+ + H2O <=> Acetate + NADH + H+ (R00710, EC 1.2.1.3). Catalysed by aldehyde dehydrogenase (NAD+): OT_ostta01g04230.
* Acetate <=> Acetyl-CoA. ATP + Acetate + CoA <=> AMP + Diphosphate + Acetyl-CoA (R00235, EC 6.2.1.1). Catalysed by acetyl-CoA synthetase: OT_ostta02g02370, OT_ostta03g02570.
* Propanoyl-CoA + Acetyl-CoA <=> 2-Methylacetoacetyl-CoA. Propanoyl-CoA + Acetyl-CoA <=> CoA + 2-Methylacetoacetyl-CoA (R00927, EC 2.3.1.16). Catalysed by acetyl-CoA acyltransferase 1: OT_ostta06g04450.
* Very-long-chain acyl-CoA + Malonyl-CoA <=> Very-long-chain 3-oxoacyl-CoA. Very-long-chain acyl-CoA + Malonyl-CoA <=> Very-long-chain 3-oxoacyl-CoA + CO2 + CoA (R10825, EC 2.3.1.199). Catalysed by elongation of very long chain fatty acids protein 4: OT_ostta02g00200, OT_ostta09g02530.
* Malonyl-CoA <=> Dodecanoyl-[acyl-carrier protein]. Malonyl-CoA + Acetyl-CoA <=> Dodecanoyl-[acyl-carrier protein] (R11671). Catalysed by 3-oxoacyl-[acyl-carrier protein] reductase: OT_ostta01g02220; enoyl-[acyl-carrier protein] reductase I: OT_ostta07g03880; [acyl-carrier-protein] S-malonyltransferase: OT_ostta09g03060, OT_ostta20g00030.
* 4-Hydroxybenzoate + all-trans-Nonaprenyl diphosphate <=> 3-Nonaprenyl-4-hydroxybenzoate. all-trans-Nonaprenyl diphosphate + 4-Hydroxybenzoate <=> Diphosphate + 3-Nonaprenyl-4-hydroxybenzoate (R07273, EC 2.5.1.39). Catalysed by 4-hydroxybenzoate polyprenyltransferase: OT_ostta14g02200.
* (9Z,12Z,15Z)-Octadecatrienoic acid <=> Stearidonic acid. (9Z,12Z,15Z)-Octadecatrienoic acid + Reduced acceptor + Oxygen <=> Stearidonic acid + Acceptor + 2 H2O (R07861, EC 1.14.19.-). Catalysed by acyl-CoA 6-desaturase (Delta-6 desaturase): OT_ostta13g01040.
* L-Aspartate <=> Oxaloacetate. L-Aspartate + 2-Oxoglutarate <=> Oxaloacetate + L-Glutamate (R00355, EC 2.6.1.1). Catalysed by aspartate aminotransferase, mitochondrial: OT_ostta05g01300.
* Pyruvate <=> Phosphoenolpyruvate. ATP + Pyruvate <=> ADP + Phosphoenolpyruvate (R00200, EC 2.7.1.40). Catalysed by pyruvate kinase: OT_ostta16g00480, OT_ostta16g00550.
* Pyruvate <=> Acetyl-CoA. Pyruvate + CoA + NAD+ <=> Acetyl-CoA + CO2 + NADH + H+ (R00209, EC 1.2.1.104). Catalysed by pyruvate dehydrogenase E1 component subunit alpha: OT_ostta01g05560; pyruvate dehydrogenase E1 component subunit beta: OT_ostta06g02650; dihydrolipoyl dehydrogenase: OT_ostta04g04830, OT_ostta11g02820; pyruvate dehydrogenase E2 component (dihydrolipoyllysine-residue acetyltransferase): OT_ostta03g01030, OT_ostta05g02900.
* L-Tyrosine <=> 3-(4-Hydroxyphenyl)pyruvate. L-Tyrosine + 2-Oxoglutarate <=> 3-(4-Hydroxyphenyl)pyruvate + L-Glutamate (R00734, EC 2.6.1.1, 2.6.1.5, 2.6.1.9). Catalysed by tyrosine aminotransferase: OT_ostta01g04490; histidinol-phosphate aminotransferase: OT_ostta02g01690; aspartate aminotransferase, mitochondrial: OT_ostta05g01300; bifunctional aspartate aminotransferase and glutamate/aspartate-prephenate aminotransferase: OT_ostta16g00710.
* Geranylgeranyl diphosphate <=> Phytyl diphosphate. Geranylgeranyl diphosphate + 3 H+ + 3 NADPH <=> Phytyl diphosphate + 3 NADP+ (R02063, EC 1.3.1.83). Catalysed by geranylgeranyl diphosphate/geranylgeranyl-bacteriochlorophyllide a reductase: OT_ostta02g02510.
* Geranylgeranyl diphosphate <=> all-trans-Nonaprenyl diphosphate. Geranylgeranyl diphosphate + 5 Isopentenyl diphosphate <=> all-trans-Nonaprenyl diphosphate + 5 Diphosphate (R09251, EC 2.5.1.85). Catalysed by all-trans-nonaprenyl-diphosphate synthase: OT_ostta17g01400.
* Dimethylallyl diphosphate <=> tRNA containing 6-isopentenyladenosine. Dimethylallyl diphosphate + tRNA adenine <=> Diphosphate + tRNA containing 6-isopentenyladenosine (R01122, EC 2.5.1.75). Catalysed by tRNA dimethylallyltransferase: OT_ostta03g03070, OT_ostta06g04480.
* Dimethylallyl diphosphate <=> 1-Hydroxy-2-methyl-2-butenyl 4-diphosphate. Dimethylallyl diphosphate + 2 Oxidized ferredoxin + H2O <=> 1-Hydroxy-2-methyl-2-butenyl 4-diphosphate + 2 Reduced ferredoxin + 2 H+ (R08210, EC 1.17.7.4). Catalysed by 4-hydroxy-3-methylbut-2-en-1-yl diphosphate reductase: OT_ostta08g01180.
* 2-Oxoglutarate <=> Succinyl-CoA. 2-Oxoglutarate + CoA + NAD+ <=> Succinyl-CoA + CO2 + NADH + H+ (R08549, EC 1.2.1.105). Catalysed by 2-oxoglutarate dehydrogenase E1 component: OT_ostta03g02250, OT_ostta16g00520; dihydrolipoyl dehydrogenase: OT_ostta04g04830, OT_ostta11g02820; 2-oxoglutarate dehydrogenase E2 component (dihydrolipoamide succinyltransferase): OT_ostta02g04820.
* L-Glutamate <=> L-Glutamyl 5-phosphate. ATP + L-Glutamate <=> ADP + L-Glutamyl 5-phosphate (R00239, EC 2.7.2.11). Catalysed by glutamate 5-kinase: OT_ostta09g01360, OT_ostta15g02810; delta-1-pyrroline-5-carboxylate synthetase: OT_ostta10g02570.
* L-Glutamate <=> N-Acetyl-L-glutamate. Acetyl-CoA + L-Glutamate <=> CoA + N-Acetyl-L-glutamate (R00259, EC 2.3.1.1). Catalysed by glutamate N-acetyltransferase / amino-acid N-acetyltransferase: OT_ostta08g02690; amino-acid N-acetyltransferase: OT_ostta08g03040.
* N-Acetyl-L-glutamate <=> N-Acetyl-L-glutamate 5-phosphate. ATP + N-Acetyl-L-glutamate <=> ADP + N-Acetyl-L-glutamate 5-phosphate (R02649, EC 2.7.2.8). Catalysed by acetylglutamate kinase: OT_ostta14g02470.
* Uroporphyrinogen I <=> Coproporphyrinogen I. Uroporphyrinogen I <=> Coproporphyrinogen I + 4 CO2 (R04972, EC 4.1.1.37). Catalysed by uroporphyrinogen decarboxylase: OT_ostta05g01070, OT_ostta12g02460, OT_ostta17g00130.
* Coproporphyrinogen III <=> Coproporphyrin III. Coproporphyrinogen III + 3 Oxygen <=> Coproporphyrin III + 3 Hydrogen peroxide (R04178, EC 1.3.3.15). Catalysed by protoporphyrinogen/coproporphyrinogen III oxidase: OT_ostta06g03370.
* Protoporphyrin <=> Magnesium protoporphyrin. ATP + Protoporphyrin + Magnesium cation + H2O <=> ADP + Orthophosphate + Magnesium protoporphyrin + 2 H+ (R03877, EC 6.6.1.1). Catalysed by magnesium chelatase subunit H: OT_ostta04g02090, OT_ostta05g01030; magnesium chelatase subunit D: OT_ostta05g04960, OT_ostta15g01270; magnesium chelatase subunit I: OT_ostta01g05690, OT_ostta02g02380.
* Magnesium protoporphyrin <=> Magnesium protoporphyrin monomethyl ester. S-Adenosyl-L-methionine + Magnesium protoporphyrin <=> S-Adenosyl-L-homocysteine + Magnesium protoporphyrin monomethyl ester (R04237, EC 2.1.1.11). Catalysed by magnesium-protoporphyrin O-methyltransferase: OT_ostta07g02590.
* Magnesium protoporphyrin monomethyl ester <=> 13(1)-Hydroxy-magnesium-protoporphyrin IX 13-monomethyl ester. Magnesium protoporphyrin monomethyl ester + NADPH + H+ + Oxygen <=> 13(1)-Hydroxy-magnesium-protoporphyrin IX 13-monomethyl ester + NADP+ + H2O (R06265, EC 1.14.13.81). Catalysed by magnesium-protoporphyrin IX monomethyl ester (oxidative) cyclase: OT_ostta15g02680.
* 13(1)-Hydroxy-magnesium-protoporphyrin IX 13-monomethyl ester <=> 13(1)-Oxo-magnesium-protoporphyrin IX 13-monomethyl ester. 13(1)-Hydroxy-magnesium-protoporphyrin IX 13-monomethyl ester + NADPH + H+ + Oxygen <=> 13(1)-Oxo-magnesium-protoporphyrin IX 13-monomethyl ester + NADP+ + 2 H2O (R06266, EC 1.14.13.81). Catalysed by magnesium-protoporphyrin IX monomethyl ester (oxidative) cyclase: OT_ostta15g02680.
* 13(1)-Oxo-magnesium-protoporphyrin IX 13-monomethyl ester <=> Divinylprotochlorophyllide. 13(1)-Oxo-magnesium-protoporphyrin IX 13-monomethyl ester + NADPH + H+ + Oxygen <=> Divinylprotochlorophyllide + NADP+ + 2 H2O (R06267, EC 1.14.13.81). Catalysed by magnesium-protoporphyrin IX monomethyl ester (oxidative) cyclase: OT_ostta15g02680.
* Heme <=> Heme O. Heme + H2O + trans,trans-Farnesyl diphosphate <=> Heme O + Diphosphate (R07411, EC 2.5.1.141). Catalysed by heme o synthase: OT_ostta04g04940.
* Heme O <=> Heme A. Heme O + H2O + 2 Acceptor <=> Heme A + 2 Reduced acceptor (R07412, EC 1.17.99.9). Catalysed by heme a synthase: OT_ostta14g02010.
* Heme <=> Biliverdin. Heme + 6 Reduced ferredoxin + 3 Oxygen + 6 H+ <=> Biliverdin + Fe2+ + CO + 6 Oxidized ferredoxin + 3 H2O (R11579, EC 1.14.15.20). Catalysed by heme oxygenase (biliverdin-producing, ferredoxin): OT_ostta18g01610.
* 3-Phospho-D-glycerate <=> 3-Phospho-D-glyceroyl phosphate. ATP + 3-Phospho-D-glycerate <=> ADP + 3-Phospho-D-glyceroyl phosphate (R01512, EC 2.7.2.3). Catalysed by phosphoglycerate kinase: OT_ostta02g02860, OT_ostta06g00700.
* 3-Phospho-D-glycerate <=> 3-Phosphonooxypyruvate. 3-Phospho-D-glycerate + NAD+ <=> 3-Phosphonooxypyruvate + NADH + H+ (R01513, EC 1.1.1.95). Catalysed by D-3-phosphoglycerate dehydrogenase / 2-oxoglutarate reductase: OT_ostta05g01360.
* L-Serine <=> Pyruvate. L-Serine <=> Pyruvate + Ammonia (R00220, EC 4.3.1.17, 4.3.1.19). Catalysed by threonine dehydratase: OT_ostta05g02740, OT_ostta12g01530; L-serine/L-threonine ammonia-lyase: OT_ostta02g03710.
* L-Serine <=> O-Phospho-L-serine. O-Phospho-L-serine + H2O <=> L-Serine + Orthophosphate (R00582, EC 3.1.3.3). Catalysed by phosphoserine phosphatase: OT_ostta07g03890.
* O-Phospho-L-serine <=> 3-Phosphonooxypyruvate. O-Phospho-L-serine + 2-Oxoglutarate <=> 3-Phosphonooxypyruvate + L-Glutamate (R04173, EC 2.6.1.52). Catalysed by phosphoserine aminotransferase: OT_ostta03g03260.
* L-Cystathionine <=> L-Homocysteine. L-Cystathionine + H2O <=> L-Homocysteine + Ammonia + Pyruvate (R01286, EC 4.4.1.13). Catalysed by cysteine-S-conjugate beta-lyase: OT_ostta09g02590.
* L-Homocysteine <=> L-Methionine. 5-Methyltetrahydrofolate + L-Homocysteine <=> Tetrahydrofolate + L-Methionine (R00946, EC 2.1.1.13). Catalysed by 5-methyltetrahydrofolate--homocysteine methyltransferase: OT_ostta03g04670.
* 2-Oxo-5-methylthiopentanoic acid <=> Homomethionine. 2-Oxo-5-methylthiopentanoic acid + L-Amino acid <=> Homomethionine + 2-Oxo acid (R08622, EC 2.6.1.-). Catalysed by branched-chain amino acid aminotransferase: OT_ostta04g04750, OT_ostta08g02240.
* 2-Phospho-D-glycerate <=> Phosphoenolpyruvate. 2-Phospho-D-glycerate <=> Phosphoenolpyruvate + H2O (R00658, EC 4.2.1.11). Catalysed by enolase 1/2/3: OT_ostta01g01500.
* 2-Phospho-D-glycerate <=> 3-Phospho-D-glycerate (R01518, EC 5.4.2.11, 5.4.2.12). Catalysed by 2,3-bisphosphoglycerate-independent phosphoglycerate mutase: OT_ostta08g02470; 2,3-bisphosphoglycerate-dependent phosphoglycerate mutase: OT_ostta03g00730.

This pathway is Biosynthesis of secondary metabolites - Ostreococcus tauri.
KEGG pathway ota01110
